One subsystem of Published model iJN678, a genome-scale metabolic model of Synechocystis sp. PCC 6803: 2 reactions and 2 genes.
The model file names no subsystems; reactions are grouped by the subsystem or pathway that their identifiers have in BiGG, VMH, KEGG or MetaCyc, so a group may be only a fragment of its pathway.

1. pyruvate dehydrogenase (lipoamide), EC 1.2.4.1
   H+ + Lipoamide + Pyruvate → S-Acetyldihydrolipoamide + CO2  (cytosplasm)
   Genes: sll1721

2. pyruvate dehydrogenase (dihydrolipoamide) reversible, EC 2.3.1.12, 2.3.1.168
   S-Acetyldihydrolipoamide + Coenzyme A ⇌ Acetyl-CoA + Dihydrolipoamide  (cytosplasm)
   Genes: sll1841

Genes: sll1721, sll1841

Subsystem: Gluconeogenesis